B3R18 (sirno/niche_expansion_data): Murein Recycling
Organism: an organism or community that the file does not name
34 reactions and 18 genes.
The model file names no subsystems; reactions are grouped by the subsystem or pathway that their identifiers have in BiGG, VMH, KEGG or MetaCyc, so a group may be only a fragment of its pathway.

- D-Alanyl-D-alanine + H2O => 2 D-Alanine in the cytosol. D-alanine-D-alanine dipeptidase (EC 3.4.13.22), encoded by SEED_fig_6666666_289155_peg_2909.
- L-alanine-D-glutamate <=> L-alanine-L-glutamate in the cytosol. L-alanyl-gamma-glutamate epimerase (EC 5.1.1.20), encoded by SEED_fig_6666666_289155_peg_2796.
- L-alanine-L-glutamate + H2O => L-Alanine + L-Glutamate in the cytosol. L-alanyl-gamma-L-glutamate peptidase (EC 3.4.13.18), encoded by SEED_fig_6666666_289155_peg_2206.
- H2O + Two disacharide linked murein units, pentapeptide crosslinked tetrapeptide (A2pm->D-ala) (middle of chain) => Two linked disacharide pentapeptide and tetrapeptide murein units (uncrosslinked, middle of chain) in the periplasm. Murein D,D-endopeptidase (murein5px4p) (periplasm), encoded by SEED_fig_6666666_289155_peg_2785.
- H2O + Three disacharide linked murein units (tetrapeptide crosslinked tetrapeptide (A2pm->D-ala) & tetrapeptide corsslinked tetrapeptide (A2pm->D-ala)) (middle of chain) => Three disacharide linked murein units (tetrapeptide crosslinked tetrapeptide (A2pm->D-ala), one uncrosslinked tetrapaptide) (middle of chain) in the periplasm. Murein D,D-endopeptidase (murein4px4px4p) (periplasm), encoded by SEED_fig_6666666_289155_peg_2785.
- Three disacharide linked murein units (tetrapeptide crosslinked tetrapeptide (A2pm->D-ala), one uncrosslinked tetrapaptide) (middle of chain) => N-Acetyl-D-glucosamine(anhydrous)N-Acetylmuramyl-tetrapeptide + Two disacharide linked murein units, tetrapeptide corsslinked tetrapeptide (A2pm->D-ala) (middle of chain) in the periplasm. Murein lytic transglycosylase (murein4px4p4p) (periplasm), encoded by SEED_fig_6666666_289155_peg_924.
- N-Acetyl-D-glucosamine(anhydrous)N-Acetylmuramyl-tetrapeptide + H2O => L-alanine-D-glutamate-meso-2,6-diaminoheptanedioate-D-alanine + N-Acetyl-D-glucosamine(anhydrous)N-Acetylmuramic acid in the periplasm. N-Acetyl-D-glucosamine(anhydrous)N-Acetylmuramyl-tetrapeptide amidase (periplasm), encoded by SEED_fig_6666666_289155_peg_2251 or SEED_fig_6666666_289155_peg_59.
- ATP [cytosol] + H2O [cytosol] + L-alanine-D-glutamate-meso-2,6-diaminoheptanedioate-D-alanine [periplasm] => L-alanine-D-glutamate-meso-2,6-diaminoheptanedioate-D-alanine [cytosol] + ADP [cytosol] + H+ [cytosol] + Phosphate [cytosol]. Tetrapeptide (LalaDgluMdapDala) transport via ABC system (periplasm), no gene assigned.
- L-alanine-D-glutamate-meso-2,6-diaminoheptanedioate-D-alanine + H2O => L-alanine-D-glutamate-meso-2,6-diaminoheptanedioate + D-Alanine in the cytosol. Tetrapeptide L,D-carboxypeptidase, encoded by SEED_fig_6666666_289155_peg_3958.
- L-alanine-D-glutamate-meso-2,6-diaminoheptanedioate + ATP + UDP-N-acetylmuramate => ADP + H+ + Phosphate + UDP-N-acetylmuramoyl-L-alanyl-D-gamma-glutamyl-meso-2,6-diaminopimelate in the cytosol. UDP-N-acetylmuramate:L-alanyl-gamma-D-glutamyl-meso-diaminopimelate ligase, encoded by SEED_fig_6666666_289155_peg_206.
- L-alanine-D-glutamate-meso-2,6-diaminoheptanedioate-D-alanine + ATP + UDP-N-acetylmuramate => ADP + H+ + Phosphate + UDP-N-acetylmuramoyl-L-alanyl-D-gamma-glutamyl-meso-2,6-diaminopimelate-D-alanine in the cytosol. UDP-N-acetylmuramate:L-alanyl-gamma-D-glutamyl-meso-diaminopimelate-D-alanine ligase, encoded by SEED_fig_6666666_289155_peg_206.
- H2O + UDP-N-acetylmuramoyl-L-alanyl-D-gamma-glutamyl-meso-2,6-diaminopimelate-D-alanine => D-Alanine + UDP-N-acetylmuramoyl-L-alanyl-D-gamma-glutamyl-meso-2,6-diaminopimelate in the cytosol. UDP-N-acetylmuramoyl-L-alanyl-D-gamma-glutamyl-meso-2,6-diaminopimelate-D-alanine L,D-carboxypeptidase, encoded by SEED_fig_6666666_289155_peg_3958.
- N-Acetyl-D-glucosamine(anhydrous)N-Acetylmuramic acid [periplasm] + H+ [periplasm] => N-Acetyl-D-glucosamine(anhydrous)N-Acetylmuramic acid [cytosol] + H+ [cytosol]. GlcNAc-anhMurNAc transport in via proton symport (periplasm), encoded by SEED_fig_6666666_289155_peg_2224.
- N-Acetyl-D-glucosamine(anhydrous)N-Acetylmuramic acid + H2O => N-Acetyl-D-glucosamine + 1,6-anhydrous-N-Acetylmuramate in the cytosol. N-Acetyl-D-glucosamine(anhydrous)N-Acetylmuramyl beta -1,4-N-acetylglucosaminidase, encoded by SEED_fig_6666666_289155_peg_2223.
- N-Acetyl-D-glucosamine + ATP => N-Acetyl-D-glucosamine 6-phosphate + ADP + H+ in the cytosol. N-acetylglucosamine kinase (EC 2.7.1.59), no gene assigned.
- 1,6-anhydrous-N-Acetylmuramate + ATP + H2O => N-acetylmuramate 6-phosphate + ADP + H+ in the cytosol. 1,6-anhydrous-N-Acetylmuramate kinase, encoded by SEED_fig_6666666_289155_peg_2222.
- N-Acetyl-D-glucosamine(anhydrous)N-Acetylmuramyl-tetrapeptide [periplasm] + H+ [periplasm] => N-Acetyl-D-glucosamine(anhydrous)N-Acetylmuramyl-tetrapeptide [cytosol] + H+ [cytosol]. GlcNAc-anhMurNAc tetrapeptide transport in via proton symport (periplasm), encoded by SEED_fig_6666666_289155_peg_2224.
- N-Acetyl-D-glucosamine(anhydrous)N-Acetylmuramyl-tetrapeptide + H2O => L-alanine-D-glutamate-meso-2,6-diaminoheptanedioate-D-alanine + N-Acetyl-D-glucosamine(anhydrous)N-Acetylmuramic acid in the cytosol. N-Acetyl-D-glucosamine(anhydrous)N-Acetylmuramyl-tetrapeptide amidase, encoded by SEED_fig_6666666_289155_peg_2251 or SEED_fig_6666666_289155_peg_59.
- N-Acetyl-D-glucosamine(anhydrous)N-Acetylmuramyl-tetrapeptide + H2O => D-Alanine + N-Acetyl-D-glucosamine(anhydrous)N-Acetylmuramyl-tripeptide in the cytosol. N-Acetyl-D-glucosamine(anhydrous)N-Acetylmuramyl-tetrapeptide L,D-carboxypeptidase, encoded by SEED_fig_6666666_289155_peg_3958.
- N-Acetyl-D-glucosamine(anhydrous)N-Acetylmuramyl-tripeptide + H2O => L-alanine-D-glutamate-meso-2,6-diaminoheptanedioate + N-Acetyl-D-glucosamine(anhydrous)N-Acetylmuramic acid in the cytosol. N-Acetyl-D-glucosamine(anhydrous)N-Acetylmuramyl-tripeptide amidase, encoded by SEED_fig_6666666_289155_peg_2251 or SEED_fig_6666666_289155_peg_59.
- N-Acetyl-D-glucosamine(anhydrous)N-Acetylmuramyl-tripeptide + H2O => N-Acetyl-D-glucosamine + 1,6-anhydrous-N-Acetylmuramyl-tripeptide in the cytosol. N-Acetyl-D-glucosamine(anhydrous)N-Acetylmuramyl-tripeptide beta -1,4-N-acetylglucosaminidase, encoded by SEED_fig_6666666_289155_peg_2223.
- 1,6-anhydrous-N-Acetylmuramyl-tripeptide + H2O => L-alanine-D-glutamate-meso-2,6-diaminoheptanedioate + 1,6-anhydrous-N-Acetylmuramate in the cytosol. Anhydrous-N-Acetylmuramyl-tripeptide amidase, encoded by SEED_fig_6666666_289155_peg_2251 or SEED_fig_6666666_289155_peg_59.
- N-Acetyl-D-glucosamine(anhydrous)N-Acetylmuramyl-tetrapeptide + H2O => N-Acetyl-D-glucosamine + 1,6-anhydrous-N-Acetylmuramyl-tetrapeptide in the cytosol. N-Acetyl-D-glucosamine(anhydrous)N-Acetylmuramyl-tetrapeptide beta -1,4-N-acetylglucosaminidase, encoded by SEED_fig_6666666_289155_peg_2223.
- 1,6-anhydrous-N-Acetylmuramyl-tetrapeptide + H2O => L-alanine-D-glutamate-meso-2,6-diaminoheptanedioate-D-alanine + 1,6-anhydrous-N-Acetylmuramate in the cytosol. Anhydrous-N-Acetylmuramyl-tetrapeptide amidase, encoded by SEED_fig_6666666_289155_peg_2251 or SEED_fig_6666666_289155_peg_59.
- 1,6-anhydrous-N-Acetylmuramyl-tetrapeptide + H2O => D-Alanine + 1,6-anhydrous-N-Acetylmuramyl-tripeptide in the cytosol. Anhydrous-N-Acetylmuramyl-tetrapeptide L,D-carboxypeptidase, encoded by SEED_fig_6666666_289155_peg_3958.
- H2O + Two disacharide linked murein units, tetrapeptide corsslinked tetrapeptide (A2pm->D-ala) (middle of chain) => Two linked disacharide tetrapeptide murein units (uncrosslinked, middle of chain) in the periplasm. Murein D,D-endopeptidase (murein4px4p) (periplasm), encoded by SEED_fig_6666666_289155_peg_2785.
- Two linked disacharide tetrapeptide murein units (uncrosslinked, middle of chain) => 2 N-Acetyl-D-glucosamine(anhydrous)N-Acetylmuramyl-tetrapeptide in the periplasm. Murein lytic transglycosylase (murein4p4p) (periplasm), encoded by SEED_fig_6666666_289155_peg_924.
- H2O + Two disacharide linked murein units, tripeptide crosslinked tripeptide (A2pm->A2pm) (middle of chain) => Two linked disacharide tripeptide murein units (uncrosslinked, middle of chain) in the periplasm. Murein L,D-endopeptidase (murein3px3p) (periplasm), encoded by SEED_fig_6666666_289155_peg_1626 or SEED_fig_6666666_289155_peg_250 or SEED_fig_6666666_289155_peg_3640 or SEED_fig_6666666_289155_peg_547 or SEED_fig_6666666_289155_peg_548 or SEED_fig_6666666_289155_peg_920.
- Two linked disacharide tripeptide murein units (uncrosslinked, middle of chain) => 2 N-Acetyl-D-glucosamine(anhydrous)N-Acetylmuramyl-tripeptide in the periplasm. Murein lytic transglycosylase (murein3p3p) (periplasm), encoded by SEED_fig_6666666_289155_peg_924.
- N-Acetyl-D-glucosamine(anhydrous)N-Acetylmuramyl-tripeptide + H2O => L-alanine-D-glutamate-meso-2,6-diaminoheptanedioate + N-Acetyl-D-glucosamine(anhydrous)N-Acetylmuramic acid in the periplasm. N-Acetyl-D-glucosamine(anhydrous)N-Acetylmuramyl-tripeptide amidase (periplasm), encoded by SEED_fig_6666666_289155_peg_2251 or SEED_fig_6666666_289155_peg_59.
- ATP [cytosol] + H2O [cytosol] + L-alanine-D-glutamate-meso-2,6-diaminoheptanedioate [periplasm] => L-alanine-D-glutamate-meso-2,6-diaminoheptanedioate [cytosol] + ADP [cytosol] + H+ [cytosol] + Phosphate [cytosol]. Tripeptide (LalaDgluMdap) transport via ABC system (periplasm), no gene assigned.
- N-Acetyl-D-glucosamine(anhydrous)N-Acetylmuramyl-tripeptide [periplasm] + H+ [periplasm] => N-Acetyl-D-glucosamine(anhydrous)N-Acetylmuramyl-tripeptide [cytosol] + H+ [cytosol]. GlcNAc-anhMurNAc tripeptide transport in via proton symport (periplasm), encoded by SEED_fig_6666666_289155_peg_2224.
- H2O + Two disacharide linked murein units, pentapeptide corsslinked tripeptide (A2pm->A2pm) (middle of chain) => Two linked disacharide pentapeptide and tripeptide murein units (uncrosslinked, middle of chain) in the periplasm. Murein L,D-endopeptidase (murein5px3p) (periplasm), encoded by SEED_fig_6666666_289155_peg_1626 or SEED_fig_6666666_289155_peg_250 or SEED_fig_6666666_289155_peg_3640 or SEED_fig_6666666_289155_peg_547 or SEED_fig_6666666_289155_peg_548 or SEED_fig_6666666_289155_peg_920.
- Two linked disacharide tetrapeptide and tripeptide murein units (uncrosslinked, middle of chain) => N-Acetyl-D-glucosamine(anhydrous)N-Acetylmuramyl-tripeptide + N-Acetyl-D-glucosamine(anhydrous)N-Acetylmuramyl-tetrapeptide in the periplasm. Murein lytic transglycosylase (murein4p3p) (periplasm), encoded by SEED_fig_6666666_289155_peg_924.

Genes: SEED_fig_6666666_289155_peg_3958, SEED_fig_6666666_289155_peg_2251, SEED_fig_6666666_289155_peg_59, SEED_fig_6666666_289155_peg_2223, SEED_fig_6666666_289155_peg_2224, SEED_fig_6666666_289155_peg_2909, SEED_fig_6666666_289155_peg_2796, SEED_fig_6666666_289155_peg_2222, SEED_fig_6666666_289155_peg_2206, SEED_fig_6666666_289155_peg_2785, SEED_fig_6666666_289155_peg_1626, SEED_fig_6666666_289155_peg_250, SEED_fig_6666666_289155_peg_3640, SEED_fig_6666666_289155_peg_547, SEED_fig_6666666_289155_peg_548, SEED_fig_6666666_289155_peg_920, SEED_fig_6666666_289155_peg_924, SEED_fig_6666666_289155_peg_206